Thiamine metabolism in an organism or community that the file does not name
Subsystem of PnecC-FNE-F8_SEED_model (celawson87/reverseEcology), a genome-scale metabolic model of an organism or community that the file does not name. It holds 7 reactions and 6 genes.
The model file names no subsystems; reactions are grouped by the subsystem or pathway that their identifiers have in BiGG, VMH, KEGG or MetaCyc, so a group may be only a fragment of its pathway.

- Glyceraldehyde3-phosphate + H+ + Pyruvate → 1-deoxy-D-xylulose5-phosphate + CO2 in the cytosol_0. 1-Deoxy-D-xylulose-5-phosphate pyruvate-lyase (carboxylating) (EC 2.2.1.7), encoded by PnecC-FNE-F8_CDS_4543.
- Glycine → 3 H+ + Iminoglycine in the cytosol_0. glycine oxidase (EC 1.4.3.19), encoded by PnecC-FNE-F8_CDS_544.
- ATP + Toxopyrimidine ⇌ 4-Amino-5-phosphomethyl-2-methylpyrimidine + ADP in the cytosol_0. ATP:4-amino-5-hydroxymethyl-2-methylpyrimidine 5-phosphotransferase (EC 2.7.1.49), encoded by PnecC-FNE-F8_CDS_2944.
- ATP + 4-Amino-5-phosphomethyl-2-methylpyrimidine ⇌ 4-Amino-2-methyl-5-diphosphomethylpyrimidine + ADP in the cytosol_0. ATP:4-amino-2-methyl-5-phosphomethylpyrimidine phosphotransferase (EC 2.7.4.7), encoded by PnecC-FNE-F8_CDS_2944.
- H+ + 4-Amino-2-methyl-5-diphosphomethylpyrimidine + 4-Methyl-5--2-phosphoethyl-thiazole ⇌ Thiamine phosphate + PPi in the cytosol_0. 2-Methyl-4-amino-5-hydroxymethylpyrimidine-diphosphate:4-methyl-5- (EC 2.5.1.3), encoded by PnecC-FNE-F8_CDS_2945.
- Thiamine phosphate + ATP ⇌ ADP + TPP in the cytosol_0. ATP:thiamin-phosphate phosphotransferase (EC 2.7.4.16), encoded by PnecC-FNE-F8_CDS_2805.
- ATP + 4-Methyl-5--2-hydroxyethyl-thiazole ⇌ ADP + 4-Methyl-5--2-phosphoethyl-thiazole in the cytosol_0. ATP:4-methyl-5-(2-hydroxyethyl)-thiazole 2-phosphotransferase (EC 2.7.1.50), encoded by PnecC-FNE-F8_CDS_3720.

Genes: PnecC-FNE-F8_CDS_4543, PnecC-FNE-F8_CDS_544, PnecC-FNE-F8_CDS_2944, PnecC-FNE-F8_CDS_2945, PnecC-FNE-F8_CDS_2805, PnecC-FNE-F8_CDS_3720